One subsystem of Lactobacillus versmoldensis DSM 14857 = KCTC 3814 (Tjmoutinho/Lactobacillus), a genome-scale metabolic model of Companilactobacillus versmoldensis DSM 14857 = KCTC 3814: 4 reactions and 7 genes.
The model file names no subsystems; reactions are grouped by the subsystem or pathway that their identifiers have in BiGG, VMH, KEGG or MetaCyc, so a group may be only a fragment of its pathway.

reaction | equation | compartment | EC | gene rule | PMID
L-cysteinylglycine dipeptidase | H2O + Cys-Gly <=> Glycine + L-Cysteine | cytosol | 3.4.11.1, 3.4.11.2, 3.4.11.23 | (1423815_._3_._peg_._2131 or 1423815_._3_._peg_._427) or (1423815_._3_._peg_._1259 or 1423815_._3_._peg_._616) | -
glutathione gamma-glutamylaminopeptidase | L-Glutamate + Cys-Gly => H2O + GSH | cytosol | 2.3.2.2, 3.4.19.13 | - | -
Glutathione:hydrogen-peroxide oxidoreductase | H2O2 + 2 GSH => 2 H2O + Oxidized glutathione | cytosol | 1.11.1.9 | 1423815_._3_._peg_._655 or 1423815_._3_._peg_._655 | -
Thiosulfate:thiol sulfurtransferase | 2 GSH + H2S2O3 <=> H+ + Sulfite + Oxidized glutathione + H2S | cytosol | 2.8.1.3 | 1423815_._3_._peg_._1478 or 1423815_._3_._peg_._686 | -

Genes: 1423815_._3_._peg_._2131, 1423815_._3_._peg_._427, 1423815_._3_._peg_._1259, 1423815_._3_._peg_._616, 1423815_._3_._peg_._655, 1423815_._3_._peg_._1478, 1423815_._3_._peg_._686

Subsystem: Glutathione metabolism